One subsystem of Path2Models BMID000000141514, a genome-scale metabolic model of Sulfolobus islandicus (strain Y.G.57.14 / Yellowstone #1): 3 reactions.
The model assigns no subsystems; reactions are grouped by the KEGG pathway of their KEGG reaction, so a group may be only a fragment of its pathway. Arrows are two-way because the pipeline did not curate directions.

1. L-Isoleucine:2-oxoglutarate aminotransferase, EC 2.6.1.42, 2.6.1.67
   2-oxoglutarate + L-isoleucine zwitterion ⇌ (S)-3-methyl-2-oxovalerate + L-glutamate  (intracellular)

2. L-Valine:2-oxoglutarate aminotransferase, EC 2.6.1.42, 2.6.1.6
   3-methyl-2-oxobutanoate + L-glutamate ⇌ L-valine zwitterion + 2-oxoglutarate  (intracellular)

3. L-Leucine:2-oxoglutarate aminotransferase, EC 2.6.1.42, 2.6.1.6, 2.6.1.67
   4-methyl-2-oxopentanoate + L-glutamate ⇌ L-leucine zwitterion + 2-oxoglutarate  (intracellular)

Subsystem: Glucosinolate biosynthesis